Nicotinate and nicotinamide metabolism in an organism or community that the file does not name
Subsystem of bin46.fa_assembly.RAST.mdl (vicru93/Community-scale-metabolic-modelling-in-AD), a genome-scale metabolic model of an organism or community that the file does not name. It holds 12 reactions and 16 genes.
The model file names no subsystems; reactions are grouped by the subsystem or pathway that their identifiers have in BiGG, VMH, KEGG or MetaCyc, so a group may be only a fragment of its pathway.

1. Deamido-NAD+:L-glutamine amido-ligase (AMP-forming), EC 6.3.5.1
   H2O + ATP + L-Glutamine + Deamido-NAD => NAD + PPi + AMP + L-Glutamate + 2 H+  (cytosol)
   Genes: bin46.fa_assembly.RAST.CDS.961

2. Nicotinamide ribonucleotide phosphohydrolase, EC 3.1.3.5
   H2O + Nicotinamide ribonucleotide => Phosphate + N-Ribosylnicotinamide  (cytosol)
   Genes: (bin46.fa_assembly.RAST.CDS.1588 and bin46.fa_assembly.RAST.CDS.1588_mRNA and bin46.fa_assembly.RAST.CDS.891 and bin46.fa_assembly.RAST.CDS.891_mRNA) or (bin46.fa_assembly.RAST.CDS.309 and bin46.fa_assembly.RAST.CDS.1210 and bin46.fa_assembly.RAST.CDS.1210_mRNA and bin46.fa_assembly.RAST.CDS.309_mRNA)

3. N-Ribosylnicotinamide:orthophosphate ribosyltransferase, EC 2.4.2.1
   Phosphate + N-Ribosylnicotinamide <=> H+ + Nicotinamide + Ribose 1-phosphate  (cytosol)
   Genes: (bin46.fa_assembly.RAST.CDS.776_mRNA and bin46.fa_assembly.RAST.CDS.776) or (bin46.fa_assembly.RAST.CDS.1231_mRNA and bin46.fa_assembly.RAST.CDS.1231)

4. Nicotinate D-ribonucleoside:orthophosphate ribosyltransferase, EC 2.4.2.1
   Phosphate + Nicotinate D-ribonucleoside <=> H+ + Niacin + Ribose 1-phosphate  (cytosol)
   Genes: bin46.fa_assembly.RAST.CDS.776_mRNA and bin46.fa_assembly.RAST.CDS.776

5. Nicotinate D-ribonucleotide:diphosphate phosphoribosyltransferase, EC 2.4.2.11
   PRPP + Niacin => PPi + Nicotinate ribonucleotide  (cytosol)

6. Nicotinate D-ribonucleotide phosphohydrolase, EC 3.1.3.5
   H2O + Nicotinate ribonucleotide => Phosphate + Nicotinate D-ribonucleoside  (cytosol)
   Genes: (bin46.fa_assembly.RAST.CDS.1588 and bin46.fa_assembly.RAST.CDS.1588_mRNA and bin46.fa_assembly.RAST.CDS.891 and bin46.fa_assembly.RAST.CDS.891_mRNA) or (bin46.fa_assembly.RAST.CDS.309 and bin46.fa_assembly.RAST.CDS.1210 and bin46.fa_assembly.RAST.CDS.1210_mRNA and bin46.fa_assembly.RAST.CDS.309_mRNA)

7. Nicotinamide-D-ribonucleotide amidohydrolase, EC 3.5.1.42
   H2O + Nicotinamide ribonucleotide <=> NH3 + Nicotinate ribonucleotide  (cytosol)
   Genes: bin46.fa_assembly.RAST.CDS.960

8. ATP:NAD+ 2'-phosphotransferase, EC 2.7.1.23
   ATP + NAD <=> NADP + ADP + H+  (cytosol)
   Genes: bin46.fa_assembly.RAST.CDS.379 and bin46.fa_assembly.RAST.CDS.379_mRNA

9. deamido-NAD+:ammonia ligase (AMP-forming), EC 6.3.1.5, 6.3.5.1
   ATP + NH3 + Deamido-NAD => NAD + PPi + AMP + 2 H+  (cytosol)
   Genes: bin46.fa_assembly.RAST.CDS.961

10. glycerone phosphate:iminosuccinate alkyltransferase (cyclizing), EC 2.5.1.72
   Iminoaspartate + Glycerone-phosphate => 2 H2O + Phosphate + Quinolinate  (cytosol)

11. Nicotinate-nucleotide:pyrophosphate phosphoribosyltransferase (carboxylating), EC 2.4.2.19
   H+ + PRPP + Quinolinate => CO2 + PPi + Nicotinate ribonucleotide  (cytosol)

12. ATP:nicotinamide-nucleotide adenylyltransferase, EC 2.7.7.18, 2.7.7.1
   ATP + Nicotinamide ribonucleotide => NAD + PPi  (cytosol)

Genes: bin46.fa_assembly.RAST.CDS.1588, bin46.fa_assembly.RAST.CDS.1588_mRNA, bin46.fa_assembly.RAST.CDS.891, bin46.fa_assembly.RAST.CDS.891_mRNA, bin46.fa_assembly.RAST.CDS.309, bin46.fa_assembly.RAST.CDS.1210, bin46.fa_assembly.RAST.CDS.1210_mRNA, bin46.fa_assembly.RAST.CDS.309_mRNA, bin46.fa_assembly.RAST.CDS.961, bin46.fa_assembly.RAST.CDS.960, bin46.fa_assembly.RAST.CDS.776_mRNA, bin46.fa_assembly.RAST.CDS.776, bin46.fa_assembly.RAST.CDS.1231_mRNA, bin46.fa_assembly.RAST.CDS.1231, bin46.fa_assembly.RAST.CDS.379, bin46.fa_assembly.RAST.CDS.379_mRNA